Metabolic pathways - Staphylococcus aureus subsp. aureus JH1 (MRSA/VSSA) (part 3 of 6)
KEGG pathway sah01100
Organism: Staphylococcus aureus subsp. aureus JH1 (MRSA/VSSA) (Prokaryotes > Bacteria > Bacilli > Staphylococcus)
Projected from a reference pathway through KEGG orthologs, so not all of it need apply to this organism.

[Fatty acid biosynthesis, initiation (module M00082, complete in this genome)]
1. Acetyl-CoA <=> Malonyl-CoA. ATP + Acetyl-CoA + HCO3- <=> ADP + Orthophosphate + Malonyl-CoA (R00742, EC 6.4.1.2). Catalysed by acetyl-CoA carboxylase, biotin carboxylase subunit: SaurJH1_1618, SaurJH1_1697; acetyl-CoA carboxylase carboxyl transferase subunit alpha: SaurJH1_1790; acetyl-CoA carboxylase carboxyl transferase subunit beta: SaurJH1_1791; acetyl-CoA carboxylase biotin carboxyl carrier protein: SaurJH1_1619, SaurJH1_1698.
2. Malonyl-CoA <=> Malonyl-[acyl-carrier protein]. Malonyl-CoA + Acyl-carrier protein <=> CoA + Malonyl-[acyl-carrier protein] (R01626, EC 2.3.1.39). Catalysed by [acyl-carrier-protein] S-malonyltransferase: SaurJH1_1314.
3. From the substrate of step 1: Acetyl-CoA <=> Acetyl-[acyl-carrier protein]. Reaction R01624. No gene is listed for this step.
4. Acetyl-[acyl-carrier protein] + Malonyl-[acyl-carrier protein] <=> Acetoacetyl-[acp]. Reaction R04355 (SaurJH1_1002), as in step 1 of module M00083.
Alternative to steps 3-4: Acetyl-CoA + Malonyl-[acyl-carrier protein] <=> Acetoacetyl-[acp]. Acetyl-CoA + Malonyl-[acyl-carrier protein] <=> Acetoacetyl-[acp] + CoA + CO2 (R10707, EC 2.3.1.180). Catalysed by 3-oxoacyl-[acyl-carrier-protein] synthase III: SaurJH1_1001.

[UDP-L-FucNAc biosynthesis, UDP-GlcNAc => UDP-L-FucNAc (module M00923, complete in this genome)]
1. UDP-N-acetyl-alpha-D-glucosamine <=> UDP-2-acetamido-2,6-dideoxy-beta-L-arabino-hexos-4-ulose. UDP-N-acetyl-alpha-D-glucosamine <=> UDP-2-acetamido-2,6-dideoxy-beta-L-arabino-hexos-4-ulose + H2O (R09697, EC 4.2.1.115). Catalysed by UDP-N-acetylglucosamine 4,6-dehydratase: SaurJH1_0144.
2. UDP-2-acetamido-2,6-dideoxy-beta-L-arabino-hexos-4-ulose <=> UDP-2-acetamido-2,6-dideoxy-beta-L-lyxo-4-hexulose (R12553, EC 1.1.1.367). Catalysed by UDP-2-acetamido-2,6-beta-L-arabino-hexul-4-ose reductase: SaurJH1_0145.
3. UDP-2-acetamido-2,6-dideoxy-beta-L-lyxo-4-hexulose <=> UDP-2-acetamido-2,6-dideoxy-beta-L-talose. UDP-2-acetamido-2,6-dideoxy-beta-L-lyxo-4-hexulose + NADPH + H+ <=> UDP-2-acetamido-2,6-dideoxy-beta-L-talose + NADP+ (R12552, EC 1.1.1.367). Catalysed by UDP-2-acetamido-2,6-beta-L-arabino-hexul-4-ose reductase: SaurJH1_0145.
4. UDP-2-acetamido-2,6-dideoxy-beta-L-talose <=> UDP-N-acetyl-beta-L-fucosamine (R10676, EC 5.1.3.28). Catalysed by UDP-N-acetyl-L-fucosamine synthase: SaurJH1_0146.

[Proline metabolism (module M00972, complete in this genome)]
1. L-Ornithine <=> L-Glutamate 5-semialdehyde. L-Ornithine + 2-Oxoglutarate <=> L-Glutamate 5-semialdehyde + L-Glutamate (R00667, EC 2.6.1.13). Catalysed by ornithine--oxo-acid transaminase: SaurJH1_0175, SaurJH1_0976.
2. L-Glutamate 5-semialdehyde <=> (S)-1-Pyrroline-5-carboxylate. L-Glutamate 5-semialdehyde <=> (S)-1-Pyrroline-5-carboxylate + H2O (R03314). Non-enzymatic.
3. (S)-1-Pyrroline-5-carboxylate <=> L-Proline. L-Proline + NAD+ <=> (S)-1-Pyrroline-5-carboxylate + NADH + H+ (R01248, EC 1.5.1.2). Catalysed by pyrroline-5-carboxylate reductase: SaurJH1_1591. Alternatively: L-Proline + NADP+ <=> (S)-1-Pyrroline-5-carboxylate + NADPH + H+ (R01251, EC 1.5.1.2). Catalysed by pyrroline-5-carboxylate reductase: SaurJH1_1591.
4. L-Proline <=> (S)-1-Pyrroline-5-carboxylate. L-Proline + Quinone <=> (S)-1-Pyrroline-5-carboxylate + Hydroquinone (R01253, EC 1.5.5.2). Catalysed by proline dehydrogenase: SaurJH1_1854.

[Thiamine salvage pathway, HMP/HET => TMP (module M00899, complete in this genome)]
1. 5-(2-Hydroxyethyl)-4-methylthiazole <=> 4-Methyl-5-(2-phosphooxyethyl)thiazole. ATP + 5-(2-Hydroxyethyl)-4-methylthiazole <=> ADP + 4-Methyl-5-(2-phosphooxyethyl)thiazole (R04448, EC 2.7.1.50). Catalysed by hydroxyethylthiazole kinase: SaurJH1_2167.
2. New starting compound: 4-Amino-5-hydroxymethyl-2-methylpyrimidine <=> 4-Amino-2-methyl-5-(phosphooxymethyl)pyrimidine. ATP + 4-Amino-5-hydroxymethyl-2-methylpyrimidine <=> ADP + 4-Amino-2-methyl-5-(phosphooxymethyl)pyrimidine (R03471, EC 2.7.1.49). Catalysed by hydroxymethylpyrimidine/phosphomethylpyrimidine kinase: SaurJH1_2168.
3. 4-Amino-2-methyl-5-(phosphooxymethyl)pyrimidine <=> 4-Amino-5-hydroxymethyl-2-methylpyrimidine diphosphate. ATP + 4-Amino-2-methyl-5-(phosphooxymethyl)pyrimidine <=> ADP + 4-Amino-5-hydroxymethyl-2-methylpyrimidine diphosphate (R04509, EC 2.7.4.7). Catalysed by hydroxymethylpyrimidine/phosphomethylpyrimidine kinase: SaurJH1_2168.
4. 4-Amino-5-hydroxymethyl-2-methylpyrimidine diphosphate + 4-Methyl-5-(2-phosphooxyethyl)thiazole <=> Thiamin monophosphate. 4-Amino-5-hydroxymethyl-2-methylpyrimidine diphosphate + 4-Methyl-5-(2-phosphooxyethyl)thiazole <=> Diphosphate + Thiamin monophosphate (R03223, EC 2.5.1.3). Catalysed by thiamine-phosphate pyrophosphorylase: SaurJH1_2166.

[C10-C20 isoprenoid biosynthesis, bacteria (module M00364, complete in this genome)]
1. Dimethylallyl diphosphate + Isopentenyl diphosphate <=> Geranyl diphosphate. Dimethylallyl diphosphate + Isopentenyl diphosphate <=> Diphosphate + Geranyl diphosphate (R01658, EC 2.5.1.1). Catalysed by geranylgeranyl diphosphate synthase, type II: SaurJH1_1613.
2. Geranyl diphosphate + Isopentenyl diphosphate <=> trans,trans-Farnesyl diphosphate. Geranyl diphosphate + Isopentenyl diphosphate <=> Diphosphate + trans,trans-Farnesyl diphosphate (R02003, EC 2.5.1.10). Catalysed by geranylgeranyl diphosphate synthase, type II: SaurJH1_1613.
3. trans,trans-Farnesyl diphosphate + Isopentenyl diphosphate <=> Geranylgeranyl diphosphate. trans,trans-Farnesyl diphosphate + Isopentenyl diphosphate <=> Diphosphate + Geranylgeranyl diphosphate (R02061, EC 2.5.1.29). Catalysed by geranylgeranyl diphosphate synthase, type II: SaurJH1_1613.

[UDP-Glc biosynthesis, Glc => UDP-Glc (module M00549, complete in this genome)]
1. alpha-D-Glucose <=> alpha-D-Glucose 6-phosphate. Reaction R01786 (SaurJH1_1639), as in step 1 of module M00001.
2. alpha-D-Glucose 6-phosphate <=> D-Glucose 1-phosphate. D-Glucose 1-phosphate <=> alpha-D-Glucose 6-phosphate (R00959, EC 5.4.2.2). Catalysed by phosphoglucomutase: SaurJH1_2569.
3. D-Glucose 1-phosphate <=> UDP-glucose. UTP + D-Glucose 1-phosphate <=> Diphosphate + UDP-glucose (R00289, EC 2.7.7.9). Catalysed by UTP--glucose-1-phosphate uridylyltransferase: SaurJH1_2576.

[Betaine biosynthesis, choline => betaine (module M00555, complete in this genome)]
1. Choline <=> Betaine aldehyde. Choline + Acceptor <=> Betaine aldehyde + Reduced acceptor (R01025, EC 1.1.99.1). Catalysed by choline dehydrogenase: SaurJH1_2688.
2. Betaine aldehyde <=> Betaine. Betaine aldehyde + NAD+ + H2O <=> Betaine + NADH + 2 H+ (R02565, EC 1.2.1.8). Catalysed by betaine-aldehyde dehydrogenase: SaurJH1_2689. Alternatively: Betaine aldehyde + NADP+ + H2O <=> Betaine + NADPH + 2 H+ (R02566, EC 1.2.1.8). Catalysed by betaine-aldehyde dehydrogenase: SaurJH1_2689.

[Pyruvate oxidation, pyruvate => acetyl-CoA (module M00307, complete in this genome)]
1. Pyruvate + Thiamin diphosphate => 2-(alpha-Hydroxyethyl)thiamine diphosphate. Pyruvate + Thiamin diphosphate <=> 2-(alpha-Hydroxyethyl)thiamine diphosphate + CO2 (R00014, EC 1.2.4.1, 2.2.1.6). Catalysed by pyruvate dehydrogenase E1 component subunit alpha: SaurJH1_1175; pyruvate dehydrogenase E1 component subunit beta: SaurJH1_1176; acetolactate synthase I/II/III large subunit: SaurJH1_2128, SaurJH1_2276; acetolactate synthase I/III small subunit: SaurJH1_2129.
2. 2-(alpha-Hydroxyethyl)thiamine diphosphate + Enzyme N6-(lipoyl)lysine <=> [Dihydrolipoyllysine-residue acetyltransferase] S-acetyldihydrolipoyllysine + Thiamin diphosphate (R03270, EC 1.2.4.1). Catalysed by pyruvate dehydrogenase E1 component subunit alpha: SaurJH1_1175; pyruvate dehydrogenase E1 component subunit beta: SaurJH1_1176.
3. [Dihydrolipoyllysine-residue acetyltransferase] S-acetyldihydrolipoyllysine => Acetyl-CoA + Enzyme N6-(dihydrolipoyl)lysine. Acetyl-CoA + Enzyme N6-(dihydrolipoyl)lysine <=> CoA + [Dihydrolipoyllysine-residue acetyltransferase] S-acetyldihydrolipoyllysine (R02569, EC 2.3.1.12). Catalysed by pyruvate dehydrogenase E2 component (dihydrolipoyllysine-residue acetyltransferase): SaurJH1_1177.
Alternative to steps 1-3: Pyruvate <=> Acetyl-CoA. Pyruvate + CoA + NAD+ <=> Acetyl-CoA + CO2 + NADH + H+ (R00209, EC 1.2.1.104). Catalysed by pyruvate dehydrogenase E1 component subunit alpha: SaurJH1_1175; pyruvate dehydrogenase E1 component subunit beta: SaurJH1_1176; dihydrolipoyl dehydrogenase: SaurJH1_1178, SaurJH1_1610; pyruvate dehydrogenase E2 component (dihydrolipoyllysine-residue acetyltransferase): SaurJH1_1177. Alternatively: 2 Reduced ferredoxin + Acetyl-CoA + CO2 + 2 H+ <=> 2 Oxidized ferredoxin + Pyruvate + CoA (R01196, EC 1.2.7.11). Catalysed by 2-oxoglutarate/2-oxoacid ferredoxin oxidoreductase subunit alpha: SaurJH1_1375; 2-oxoglutarate/2-oxoacid ferredoxin oxidoreductase subunit beta: SaurJH1_1376.
4. Enzyme N6-(dihydrolipoyl)lysine <=> Enzyme N6-(lipoyl)lysine. Reaction R07618 (SaurJH1_1178, SaurJH1_1610), as in step 6 of module M00009.

[Arginine biosynthesis, ornithine => arginine (module M00844, complete in this genome)]
1. Carbamoyl phosphate + L-Ornithine <=> L-Citrulline. Carbamoyl phosphate + L-Ornithine <=> Orthophosphate + L-Citrulline (R01398, EC 2.1.3.3). Catalysed by ornithine carbamoyltransferase: SaurJH1_1252, SaurJH1_2714.
2. L-Citrulline + L-Aspartate <=> N-(L-Arginino)succinate. ATP + L-Citrulline + L-Aspartate <=> AMP + Diphosphate + N-(L-Arginino)succinate (R01954, EC 6.3.4.5). Catalysed by argininosuccinate synthase: SaurJH1_0980.
3. N-(L-Arginino)succinate <=> L-Arginine + Fumarate. N-(L-Arginino)succinate <=> Fumarate + L-Arginine (R01086, EC 4.3.2.1). Catalysed by argininosuccinate lyase: SaurJH1_0979.

[Staphyloferrin A biosynthesis, L-ornithine => staphyloferrin A (module M00876, complete in this genome)]
1. L-Ornithine <=> D-Ornithine (R00672, EC 5.1.1.12). Catalysed by ornithine racemase: SaurJH1_2248.
2. D-Ornithine + Citrate <=> N5-Citryl-D-ornithine. D-Ornithine + Citrate + ATP <=> N5-Citryl-D-ornithine + AMP + Diphosphate (R12353, EC 6.3.2.58). Catalysed by D-ornithine---citrate ligase: SaurJH1_2251.
3. N5-Citryl-D-ornithine + Citrate <=> Staphyloferrin A. N5-Citryl-D-ornithine + Citrate + ATP <=> Staphyloferrin A + AMP + Diphosphate (R12354, EC 6.3.2.57). Catalysed by staphyloferrin A synthase: SaurJH1_2249.

[Lipoic acid biosynthesis, animals and bacteria, octanoyl-ACP => dihydrolipoyl-H => dihydrolipoyl-E2 (module M00883, complete in this genome)]
1. Octanoyl-[acp] <=> [Glycine cleavage system H]-N6-octanoyl-L-lysine. Octanoyl-[acp] + Glycine cleavage system H <=> [Glycine cleavage system H]-N6-octanoyl-L-lysine + Acyl-carrier protein (R12428, EC 2.3.1.181). Catalysed by lipoyl(octanoyl) transferase: SaurJH1_1624.
2. [Glycine cleavage system H]-N6-octanoyl-L-lysine <=> Dihydrolipoylprotein. [Glycine cleavage system H]-N6-octanoyl-L-lysine + [Fe-S] cluster scaffold protein carrying a [4Fe-4S]2+ cluster + 2 S-Adenosyl-L-methionine + 2 Reduced [2Fe-2S] ferredoxin + 8 H+ <=> Dihydrolipoylprotein + [Fe-S] cluster scaffold protein + 2 Hydrogen sulfide + 4 Fe2+ + 2 L-Methionine + 2 5'-Deoxyadenosine + 2 Oxidized [2Fe-2S] ferredoxin (R12424, EC 2.8.1.8). Catalysed by lipoyl synthase: SaurJH1_0942.
3. Dihydrolipoylprotein <=> Enzyme N6-(dihydrolipoyl)lysine. Dihydrolipoylprotein + Lipoyl-carrier protein E2 <=> Glycine cleavage system H + Enzyme N6-(dihydrolipoyl)lysine (R12432, EC 2.3.1.204). Catalysed by lipoyl-[GcvH]:protein N-lipoyltransferase: SaurJH1_0627.

[Staphylopine biosynthesis, L-histidine => staphylopine (module M00949, complete in this genome)]
1. L-Histidine <=> D-Histidine (R12313, EC 5.1.1.24). Catalysed by histidine racemase: SaurJH1_2546.
2. D-Histidine <=> (2S)-2-Amino-4-{[(1R)-1-carboxy-2-(1H-imidazol-4-yl)ethyl]amino}butanoate. S-Adenosyl-L-methionine + D-Histidine <=> (2S)-2-Amino-4-{[(1R)-1-carboxy-2-(1H-imidazol-4-yl)ethyl]amino}butanoate + 5'-Methylthioadenosine (R12341, EC 2.5.1.152). Catalysed by histidine 2-aminobutanoyltransferase: SaurJH1_2545.
3. (2S)-2-Amino-4-{[(1R)-1-carboxy-2-(1H-imidazol-4-yl)ethyl]amino}butanoate <=> Staphylopine. Staphylopine + NADP+ + H2O <=> (2S)-2-Amino-4-{[(1R)-1-carboxy-2-(1H-imidazol-4-yl)ethyl]amino}butanoate + Pyruvate + NADPH + H+ (R12237, EC 1.5.1.52). Catalysed by staphylopine/pseudopaline/yersinopine dehydrogenase: SaurJH1_2544.

[Cysteine biosynthesis, serine => cysteine (module M00021, complete in this genome)]
1. L-Serine <=> O-Acetyl-L-serine. L-Serine + Acetyl-CoA <=> O-Acetyl-L-serine + CoA (R00586, EC 2.3.1.30). Catalysed by serine O-acetyltransferase: SaurJH1_0565.
2. O-Acetyl-L-serine + Hydrogen sulfide <=> L-Cysteine. O-Acetyl-L-serine + Hydrogen sulfide <=> L-Cysteine + Acetate (R00897, EC 2.5.1.47). Catalysed by cysteine synthase: SaurJH1_0548.

[Phosphate acetyltransferase-acetate kinase pathway, acetyl-CoA => acetate (module M00579, complete in this genome)]
1. Acetyl-CoA <=> Acetyl phosphate. Acetyl-CoA + Orthophosphate <=> CoA + Acetyl phosphate (R00230, EC 2.3.1.8). Catalysed by phosphate acetyltransferase: SaurJH1_0626.
2. Acetyl phosphate <=> Acetate. ATP + Acetate <=> ADP + Acetyl phosphate (R00315, EC 2.7.2.1). Catalysed by acetate kinase: SaurJH1_1802.

[UDP-ManNAcA biosynthesis, UDP-GlcNAc => UDP-ManNAcA (module M01014, complete in this genome)]
1. UDP-N-acetyl-alpha-D-glucosamine <=> UDP-N-acetyl-D-mannosamine (R00420, EC 5.1.3.14). Catalysed by UDP-N-acetylglucosamine 2-epimerase (non-hydrolysing): SaurJH1_0155, SaurJH1_2185.
2. UDP-N-acetyl-D-mannosamine <=> UDP-N-acetyl-D-mannosaminouronate. UDP-N-acetyl-D-mannosamine + 2 NAD+ + H2O <=> UDP-N-acetyl-D-mannosaminouronate + 2 NADH + 2 H+ (R03317, EC 1.1.1.336). Catalysed by UDP-N-acetyl-D-mannosaminuronic acid dehydrogenase: SaurJH1_0154.

[Histidine biosynthesis, PRPP => histidine (module M00026, partly present)]
1. 5-Phospho-alpha-D-ribose 1-diphosphate <=> 1-(5-Phospho-D-ribosyl)-ATP. 1-(5-Phospho-D-ribosyl)-ATP + Diphosphate <=> ATP + 5-Phospho-alpha-D-ribose 1-diphosphate (R01071, EC 2.4.2.17). Catalysed by ATP phosphoribosyltransferase: SaurJH1_2760.
2. 1-(5-Phospho-D-ribosyl)-ATP <=> Phosphoribosyl-AMP. 1-(5-Phospho-D-ribosyl)-ATP + H2O <=> Phosphoribosyl-AMP + Diphosphate (R04035, EC 3.6.1.31). Catalysed by phosphoribosyl-AMP cyclohydrolase / phosphoribosyl-ATP pyrophosphohydrolase: SaurJH1_2753.
3. Phosphoribosyl-AMP <=> 5-(5-Phospho-D-ribosylaminoformimino)-1-(5-phosphoribosyl)-imidazole-4-carboxamide. Phosphoribosyl-AMP + H2O <=> 5-(5-Phospho-D-ribosylaminoformimino)-1-(5-phosphoribosyl)-imidazole-4-carboxamide (R04037, EC 3.5.4.19). Catalysed by phosphoribosyl-AMP cyclohydrolase / phosphoribosyl-ATP pyrophosphohydrolase: SaurJH1_2753.
4. 5-(5-Phospho-D-ribosylaminoformimino)-1-(5-phosphoribosyl)-imidazole-4-carboxamide <=> N-(5'-Phospho-D-1'-ribulosylformimino)-5-amino-1-(5''-phospho-D-ribosyl)-4-imidazolecarboxamide (R04640, EC 5.3.1.16). Catalysed by phosphoribosylformimino-5-aminoimidazole carboxamide ribotide isomerase: SaurJH1_2755.
5. N-(5'-Phospho-D-1'-ribulosylformimino)-5-amino-1-(5''-phospho-D-ribosyl)-4-imidazolecarboxamide <=> D-erythro-1-(Imidazol-4-yl)glycerol 3-phosphate. N-(5'-Phospho-D-1'-ribulosylformimino)-5-amino-1-(5''-phospho-D-ribosyl)-4-imidazolecarboxamide + L-Glutamine <=> D-erythro-1-(Imidazol-4-yl)glycerol 3-phosphate + 1-(5'-Phosphoribosyl)-5-amino-4-imidazolecarboxamide + L-Glutamate (R04558, EC 4.3.2.10). Catalysed by imidazole glycerol-phosphate synthase subunit HisF: SaurJH1_2754; imidazole glycerol-phosphate synthase subunit HisH: SaurJH1_2756.
6. D-erythro-1-(Imidazol-4-yl)glycerol 3-phosphate <=> 3-(Imidazol-4-yl)-2-oxopropyl phosphate. D-erythro-1-(Imidazol-4-yl)glycerol 3-phosphate <=> 3-(Imidazol-4-yl)-2-oxopropyl phosphate + H2O (R03457, EC 4.2.1.19). Catalysed by imidazoleglycerol-phosphate dehydratase: SaurJH1_2757.
7. 3-(Imidazol-4-yl)-2-oxopropyl phosphate <=> L-Histidinol phosphate. L-Histidinol phosphate + 2-Oxoglutarate <=> 3-(Imidazol-4-yl)-2-oxopropyl phosphate + L-Glutamate (R03243, EC 2.6.1.9). Catalysed by histidinol-phosphate aminotransferase: SaurJH1_0764, SaurJH1_2758.
8. L-Histidinol phosphate <=> L-Histidinol. Reaction R03013. No gene is listed for this step.
9. L-Histidinol <=> L-Histidinal. L-Histidinol + NAD+ <=> L-Histidinal + NADH + H+ (R03012, EC 1.1.1.23). Catalysed by histidinol dehydrogenase: SaurJH1_2759.
10. L-Histidinal <=> L-Histidine. L-Histidinal + H2O + NAD+ <=> L-Histidine + NADH + H+ (R01163, EC 1.1.1.23). Catalysed by histidinol dehydrogenase: SaurJH1_2759.

[Heme biosynthesis, plants and bacteria, glutamate => heme (module M00121, partly present)]
1. L-Glutamate <=> L-Glutamyl-tRNA(Glu). tRNA(Glu) + L-Glutamate + ATP <=> L-Glutamyl-tRNA(Glu) + Diphosphate + AMP (R05578, EC 6.1.1.24). Catalysed by nondiscriminating glutamyl-tRNA synthetase: SaurJH1_0564.
2. L-Glutamyl-tRNA(Glu) <=> (S)-4-Amino-5-oxopentanoate. Reaction R04109 (SaurJH1_1764), as in step 1 of module M00926.
3. (S)-4-Amino-5-oxopentanoate <=> 5-Aminolevulinate. Reaction R02272 (SaurJH1_1759, SaurJH1_1952), as in step 2 of module M00926.
4. 5-Aminolevulinate <=> Porphobilinogen. Reaction R00036 (SaurJH1_1760), as in step 3 of module M00926.
5. Porphobilinogen <=> Hydroxymethylbilane. Reaction R00084 (SaurJH1_1762), as in step 4 of module M00926.
6. Hydroxymethylbilane <=> Uroporphyrinogen III. Reaction R03165 (SaurJH1_1761), as in step 5 of module M00926.
7. Uroporphyrinogen III <=> Coproporphyrinogen III. Reaction R03197 (SaurJH1_1921), as in step 6 of module M00926.
8. Coproporphyrinogen III <=> Protoporphyrinogen IX. Reaction R03220 or R06895. No gene is listed for this step.
9. Protoporphyrinogen IX <=> Protoporphyrin. Protoporphyrinogen IX + 3 Oxygen <=> Protoporphyrin + 3 Hydrogen peroxide (R03222, EC 1.3.3.4). Catalysed by protoporphyrinogen/coproporphyrinogen III oxidase: SaurJH1_1919.
10. Protoporphyrin <=> Heme. Protoporphyrin + Fe2+ <=> Heme + 2 H+ (R00310, EC 4.98.1.1). Catalysed by protoporphyrin/coproporphyrin ferrochelatase: SaurJH1_1920.

[Lysine biosynthesis, acetyl-DAP pathway, aspartate => lysine (module M00525, partly present)]
1. L-Aspartate <=> 4-Phospho-L-aspartate. Reaction R00480 (SaurJH1_1415, SaurJH1_1483), as in step 1 of module M00017.
2. 4-Phospho-L-aspartate <=> L-Aspartate 4-semialdehyde. Reaction R02291 (SaurJH1_1484), as in step 2 of module M00017.
3. L-Aspartate 4-semialdehyde <=> (2S,4S)-4-Hydroxy-2,3,4,5-tetrahydrodipicolinate. L-Aspartate 4-semialdehyde + Pyruvate <=> (2S,4S)-4-Hydroxy-2,3,4,5-tetrahydrodipicolinate + H2O (R10147, EC 4.3.3.7). Catalysed by 4-hydroxy-tetrahydrodipicolinate synthase: SaurJH1_1485.
4. (2S,4S)-4-Hydroxy-2,3,4,5-tetrahydrodipicolinate <=> 2,3,4,5-Tetrahydrodipicolinate. 2,3,4,5-Tetrahydrodipicolinate + NAD+ + H2O <=> (2S,4S)-4-Hydroxy-2,3,4,5-tetrahydrodipicolinate + NADH + H+ (R04198, EC 1.17.1.8). Catalysed by 4-hydroxy-tetrahydrodipicolinate reductase: SaurJH1_1486. Alternatively: 2,3,4,5-Tetrahydrodipicolinate + NADP+ + H2O <=> (2S,4S)-4-Hydroxy-2,3,4,5-tetrahydrodipicolinate + NADPH + H+ (R04199, EC 1.17.1.8). Catalysed by 4-hydroxy-tetrahydrodipicolinate reductase: SaurJH1_1486.
5. 2,3,4,5-Tetrahydrodipicolinate <=> N-Acetyl-L-2-amino-6-oxopimelate. 2,3,4,5-Tetrahydrodipicolinate + Acetyl-CoA + H2O <=> N-Acetyl-L-2-amino-6-oxopimelate + CoA (R04364, EC 2.3.1.89). Catalysed by tetrahydrodipicolinate N-acetyltransferase: SaurJH1_1487.
6. N-Acetyl-L-2-amino-6-oxopimelate <=> N6-Acetyl-LL-2,6-diaminoheptanedioate. N6-Acetyl-LL-2,6-diaminoheptanedioate + 2-Oxoglutarate <=> N-Acetyl-L-2-amino-6-oxopimelate + L-Glutamate (R04467, EC 2.6.1.-). Catalysed by aminotransferase: SaurJH1_1131.
7. N6-Acetyl-LL-2,6-diaminoheptanedioate <=> LL-2,6-Diaminoheptanedioate. Reaction R02733. No gene is listed for this step.
8. LL-2,6-Diaminoheptanedioate <=> meso-2,6-Diaminoheptanedioate. Reaction R02735. No gene is listed for this step.
9. meso-2,6-Diaminoheptanedioate <=> L-Lysine. meso-2,6-Diaminoheptanedioate <=> L-Lysine + CO2 (R00451, EC 4.1.1.20). Catalysed by diaminopimelate decarboxylase: SaurJH1_1490.

[Pimeloyl-ACP biosynthesis, BioC-BioH pathway, malonyl-ACP => pimeloyl-ACP (module M00572, partly present)]
1. Malonyl-[acyl-carrier protein] <=> Malonyl-[acp] methyl ester. Reaction R09543. No gene is listed for this step.
2. Malonyl-[acp] methyl ester <=> 3-Ketoglutaryl-[acp] methyl ester. Malonyl-[acp] methyl ester + Malonyl-[acyl-carrier protein] <=> 3-Ketoglutaryl-[acp] methyl ester + CO2 + Acyl-carrier protein (R10115, EC 2.3.1.179). Catalysed by 3-oxoacyl-[acyl-carrier-protein] synthase II: SaurJH1_1002.
3. 3-Ketoglutaryl-[acp] methyl ester <=> 3-Hydroxyglutaryl-[acp] methyl ester. 3-Ketoglutaryl-[acp] methyl ester + NADPH + H+ <=> 3-Hydroxyglutaryl-[acp] methyl ester + NADP+ (R10116, EC 1.1.1.100). Catalysed by 3-oxoacyl-[acyl-carrier protein] reductase: SaurJH1_1315, SaurJH1_1366.
4. 3-Hydroxyglutaryl-[acp] methyl ester <=> Enoylglutaryl-[acp] methyl ester. 3-Hydroxyglutaryl-[acp] methyl ester <=> Enoylglutaryl-[acp] methyl ester + H2O (R10117, EC 4.2.1.59). Catalysed by 3-hydroxyacyl-[acyl-carrier-protein] dehydratase: SaurJH1_2173.
5. Enoylglutaryl-[acp] methyl ester <=> Glutaryl-[acp] methyl ester. Enoylglutaryl-[acp] methyl ester + NADPH + H+ <=> Glutaryl-[acp] methyl ester + NADP+ (R10118, EC 1.3.1.10). Catalysed by enoyl-[acyl-carrier protein] reductase I: SaurJH1_1028.
6. Glutaryl-[acp] methyl ester <=> 3-Ketopimeloyl-[acp] methyl ester. Glutaryl-[acp] methyl ester + Malonyl-[acyl-carrier protein] <=> 3-Ketopimeloyl-[acp] methyl ester + CO2 + Acyl-carrier protein (R10119, EC 2.3.1.179). Catalysed by 3-oxoacyl-[acyl-carrier-protein] synthase II: SaurJH1_1002.
7. 3-Ketopimeloyl-[acp] methyl ester <=> 3-Hydroxypimeloyl-[acp] methyl ester. 3-Ketopimeloyl-[acp] methyl ester + NADPH + H+ <=> 3-Hydroxypimeloyl-[acp] methyl ester + NADP+ (R10120, EC 1.1.1.100). Catalysed by 3-oxoacyl-[acyl-carrier protein] reductase: SaurJH1_1315, SaurJH1_1366.
8. 3-Hydroxypimeloyl-[acp] methyl ester <=> Enoylpimeloyl-[acp] methyl ester. 3-Hydroxypimeloyl-[acp] methyl ester <=> Enoylpimeloyl-[acp] methyl ester + H2O (R10121, EC 4.2.1.59). Catalysed by 3-hydroxyacyl-[acyl-carrier-protein] dehydratase: SaurJH1_2173.
9. Enoylpimeloyl-[acp] methyl ester <=> Pimeloyl-[acyl-carrier protein] methyl ester. Enoylpimeloyl-[acp] methyl ester + NADPH + H+ <=> Pimeloyl-[acyl-carrier protein] methyl ester + NADP+ (R10122, EC 1.3.1.10). Catalysed by enoyl-[acyl-carrier protein] reductase I: SaurJH1_1028.
10. Pimeloyl-[acyl-carrier protein] methyl ester <=> Pimeloyl-[acyl-carrier protein]. Reaction R09725. No gene is listed for this step.

[Siroheme biosynthesis, glutamyl-tRNA => siroheme (module M00846, partly present)]
1. L-Glutamyl-tRNA(Glu) <=> (S)-4-Amino-5-oxopentanoate. Reaction R04109 (SaurJH1_1764), as in step 1 of module M00926.
2. (S)-4-Amino-5-oxopentanoate <=> 5-Aminolevulinate. Reaction R02272 (SaurJH1_1759, SaurJH1_1952), as in step 2 of module M00926.
3. 5-Aminolevulinate <=> Porphobilinogen. Reaction R00036 (SaurJH1_1760), as in step 3 of module M00926.
4. Porphobilinogen <=> Hydroxymethylbilane. Reaction R00084 (SaurJH1_1762), as in step 4 of module M00926.
5. Hydroxymethylbilane <=> Uroporphyrinogen III. Reaction R03165 (SaurJH1_1761), as in step 5 of module M00926.
6. Uroporphyrinogen III <=> Precorrin 2. 2 S-Adenosyl-L-methionine + Uroporphyrinogen III <=> 2 S-Adenosyl-L-homocysteine + Precorrin 2 (R03194, EC 2.1.1.107). Catalysed by uroporphyrin-III C-methyltransferase: SaurJH1_2470.
7. Precorrin 2 <=> Sirohydrochlorin. Precorrin 2 + NAD+ <=> Sirohydrochlorin + NADH + H+ (R03947, EC 1.3.1.76). Catalysed by precorrin-2 dehydrogenase: SaurJH1_2697.
8. Sirohydrochlorin <=> Siroheme. Reaction R02864. No gene is listed for this step.

[De novo pyrimidine biosynthesis, glutamine (+ PRPP) => UMP (module M00051, partly present)]
1. L-Glutamine <=> Carbamoyl phosphate. 2 ATP + L-Glutamine + HCO3- + H2O <=> 2 ADP + Orthophosphate + L-Glutamate + Carbamoyl phosphate (R00575, EC 6.3.5.5). Catalysed by carbamoyl-phosphate synthase large subunit: SaurJH1_1287; carbamoyl-phosphate synthase small subunit: SaurJH1_1286.
2. Carbamoyl phosphate <=> N-Carbamoyl-L-aspartate. Carbamoyl phosphate + L-Aspartate <=> Orthophosphate + N-Carbamoyl-L-aspartate (R01397, EC 2.1.3.2). Catalysed by aspartate carbamoyltransferase catalytic subunit: SaurJH1_1284.
3. N-Carbamoyl-L-aspartate <=> (S)-Dihydroorotate. (S)-Dihydroorotate + H2O <=> N-Carbamoyl-L-aspartate (R01993, EC 3.5.2.3). Catalysed by dihydroorotase: SaurJH1_1285.
4. (S)-Dihydroorotate <=> Orotate. (S)-Dihydroorotate + Fumarate <=> Orotate + Succinate (R01867, EC 1.3.98.1). Catalysed by dihydroorotate dehydrogenase (fumarate): SaurJH1_2665.
5. Orotate + 5-Phospho-alpha-D-ribose 1-diphosphate <=> Orotidine 5'-phosphate. Orotidine 5'-phosphate + Diphosphate <=> Orotate + 5-Phospho-alpha-D-ribose 1-diphosphate (R01870, EC 2.4.2.10). Catalysed by orotate phosphoribosyltransferase: SaurJH1_1289.
6. Orotidine 5'-phosphate <=> UMP. Orotidine 5'-phosphate <=> UMP + CO2 (R00965, EC 4.1.1.23). Catalysed by orotidine-5'-phosphate decarboxylase: SaurJH1_1288.

[C5 isoprenoid biosynthesis, mevalonate pathway (module M00095, partly present)]
1. Acetyl-CoA <=> Acetoacetyl-CoA. 2 Acetyl-CoA <=> CoA + Acetoacetyl-CoA (R00238, EC 2.3.1.16, 2.3.1.9). Catalysed by acetyl-CoA C-acetyltransferase: SaurJH1_0412, SaurJH1_0613; acetyl-CoA acyltransferase: SaurJH1_0221.
2. Acetoacetyl-CoA + Acetyl-CoA <=> (S)-3-Hydroxy-3-methylglutaryl-CoA. (S)-3-Hydroxy-3-methylglutaryl-CoA + CoA <=> Acetyl-CoA + H2O + Acetoacetyl-CoA (R01978, EC 2.3.3.10). Catalysed by hydroxymethylglutaryl-CoA synthase: SaurJH1_2622.
3. (S)-3-Hydroxy-3-methylglutaryl-CoA <=> (R)-Mevalonate. Reaction R02082. No gene is listed for this step.
4. (R)-Mevalonate <=> (R)-5-Phosphomevalonate. ATP + (R)-Mevalonate <=> ADP + (R)-5-Phosphomevalonate (R02245, EC 2.7.1.36). Catalysed by mevalonate kinase: SaurJH1_0628.
5. (R)-5-Phosphomevalonate <=> (R)-5-Diphosphomevalonate. ATP + (R)-5-Phosphomevalonate <=> ADP + (R)-5-Diphosphomevalonate (R03245, EC 2.7.4.2). Catalysed by phosphomevalonate kinase: SaurJH1_0630.
6. (R)-5-Diphosphomevalonate <=> Isopentenyl diphosphate. ATP + (R)-5-Diphosphomevalonate <=> ADP + Orthophosphate + Isopentenyl diphosphate + CO2 (R01121, EC 4.1.1.33). Catalysed by diphosphomevalonate decarboxylase: SaurJH1_0629.
7. Isopentenyl diphosphate <=> Dimethylallyl diphosphate (R01123, EC 5.3.3.2). Catalysed by isopentenyl-diphosphate Delta-isomerase: SaurJH1_2416.

[Cysteine biosynthesis, methionine => cysteine (module M00609, partly present)]
1. L-Methionine <=> S-Adenosyl-L-methionine. Orthophosphate + Diphosphate + S-Adenosyl-L-methionine <=> ATP + L-Methionine + H2O (R00177, EC 2.5.1.6). Catalysed by S-adenosylmethionine synthetase: SaurJH1_1877.
2. S-Adenosyl-L-methionine <=> S-Adenosyl-L-homocysteine. Reaction R10404. No gene is listed for this step.
3. S-Adenosyl-L-homocysteine <=> S-Ribosyl-L-homocysteine. S-Adenosyl-L-homocysteine + H2O <=> S-Ribosyl-L-homocysteine + Adenine (R00194, EC 3.2.2.9). Catalysed by adenosylhomocysteine nucleosidase: SaurJH1_1691.
4. S-Ribosyl-L-homocysteine <=> L-Homocysteine. S-Ribosyl-L-homocysteine <=> (S)-4,5-Dihydroxypentane-2,3-dione + L-Homocysteine (R01291, EC 4.4.1.21). Catalysed by S-ribosylhomocysteine lyase: SaurJH1_2208.
5. L-Homocysteine <=> L-Cystathionine. O-Acetyl-L-serine + L-Homocysteine <=> L-Cystathionine + Acetate (R10305, EC 2.5.1.134). Catalysed by cystathionine beta-synthase (O-acetyl-L-serine): SaurJH1_0494.
6. L-Cystathionine <=> L-Cysteine. L-Cystathionine + H2O <=> L-Cysteine + Ammonia + 2-Oxobutanoate (R01001, EC 4.4.1.1). Catalysed by cystathionine gamma-lyase / homocysteine desulfhydrase: SaurJH1_0495.

[Ornithine biosynthesis, glutamate => ornithine (module M00028, partly present)]
1. L-Glutamate <=> N-Acetyl-L-glutamate. Acetyl-CoA + L-Glutamate <=> CoA + N-Acetyl-L-glutamate (R00259, EC 2.3.1.1). Catalysed by glutamate N-acetyltransferase / amino-acid N-acetyltransferase: SaurJH1_0173.
2. N-Acetyl-L-glutamate <=> N-Acetyl-L-glutamate 5-phosphate. ATP + N-Acetyl-L-glutamate <=> ADP + N-Acetyl-L-glutamate 5-phosphate (R02649, EC 2.7.2.8). Catalysed by acetylglutamate kinase: SaurJH1_0172.
3. N-Acetyl-L-glutamate 5-phosphate <=> N-Acetyl-L-glutamate 5-semialdehyde. N-Acetyl-L-glutamate 5-semialdehyde + Orthophosphate + NADP+ <=> N-Acetyl-L-glutamate 5-phosphate + NADPH + H+ (R03443, EC 1.2.1.38). Catalysed by N-acetyl-gamma-glutamyl-phosphate reductase: SaurJH1_0174.
4. N-Acetyl-L-glutamate 5-semialdehyde <=> N-Acetylornithine. Reaction R02283. No gene is listed for this step.
5. N-Acetylornithine <=> L-Ornithine. N-Acetylornithine + L-Glutamate <=> L-Ornithine + N-Acetyl-L-glutamate (R02282, EC 2.3.1.35). Catalysed by glutamate N-acetyltransferase / amino-acid N-acetyltransferase: SaurJH1_0173.

[Phenylalanine biosynthesis, chorismate => phenylpyruvate => phenylalanine (module M00024, partly present)]
1. Chorismate <=> Prephenate (R01715, EC 5.4.99.5). Catalysed by chorismate mutase: SaurJH1_1733; 3-deoxy-7-phosphoheptulonate synthase / chorismate mutase: SaurJH1_1827.
2. Prephenate <=> Phenylpyruvate. Prephenate <=> Phenylpyruvate + H2O + CO2 (R01373, EC 4.2.1.51). Catalysed by prephenate dehydratase: SaurJH1_2005.
3. Phenylpyruvate <=> L-Phenylalanine. L-Phenylalanine + 2-Oxoglutarate <=> Phenylpyruvate + L-Glutamate (R00694, EC 2.6.1.9). Catalysed by histidinol-phosphate aminotransferase: SaurJH1_0764, SaurJH1_2758.

[Tyrosine biosynthesis, chorismate => HPP => tyrosine (module M00025, partly present)]
1. Chorismate <=> Prephenate. Reaction R01715 (SaurJH1_1733, SaurJH1_1827), as in step 1 of module M00024.
2. Prephenate <=> 3-(4-Hydroxyphenyl)pyruvate. Prephenate + NAD+ <=> 3-(4-Hydroxyphenyl)pyruvate + CO2 + NADH + H+ (R01728, EC 1.3.1.12). Catalysed by prephenate dehydrogenase: SaurJH1_1455.
3. 3-(4-Hydroxyphenyl)pyruvate <=> L-Tyrosine. L-Tyrosine + 2-Oxoglutarate <=> 3-(4-Hydroxyphenyl)pyruvate + L-Glutamate (R00734, EC 2.6.1.9). Catalysed by histidinol-phosphate aminotransferase: SaurJH1_0764, SaurJH1_2758.

[Isoleucine biosynthesis, pyruvate => 2-oxobutanoate (module M00535, partly present)]
1. Pyruvate <=> (R)-2-Methylmalate. Reaction R07399. No gene is listed for this step.
2. (R)-2-Methylmalate <=> 2-Methylmaleate. (R)-2-Methylmalate <=> 2-Methylmaleate + H2O (R03896, EC 4.2.1.35). Catalysed by 3-isopropylmalate/(R)-2-methylmalate dehydratase large subunit: SaurJH1_2133; 3-isopropylmalate/(R)-2-methylmalate dehydratase small subunit: SaurJH1_2134.
3. 2-Methylmaleate <=> D-erythro-3-Methylmalate. 2-Methylmaleate + H2O <=> D-erythro-3-Methylmalate (R03898, EC 4.2.1.35). Catalysed by 3-isopropylmalate/(R)-2-methylmalate dehydratase large subunit: SaurJH1_2133; 3-isopropylmalate/(R)-2-methylmalate dehydratase small subunit: SaurJH1_2134.
4. D-erythro-3-Methylmalate <=> 2-Oxobutanoate. 2-Oxobutanoate + CO2 + NADH + H+ <=> D-erythro-3-Methylmalate + NAD+ (R00994, EC 1.1.1.85). Catalysed by 3-isopropylmalate dehydrogenase: SaurJH1_2132.

[Assimilatory nitrate reduction, nitrate => ammonia (module M00531, partly present)]
1. Nitrate <=> Nitrite. Nitrite + Acceptor + H2O <=> Nitrate + Reduced acceptor (R00798, EC 1.7.99.-). Catalysed by nitrate reductase / nitrite oxidoreductase, beta subunit: SaurJH1_2468; nitrate reductase gamma subunit: SaurJH1_2466.
2. Nitrite <=> Ammonia. Ammonia + 3 NAD+ + 2 H2O <=> Nitrite + 3 NADH + 3 H+ (R00787, EC 1.7.1.4). Catalysed by nitrite reductase [NAD(P)H] small subunit: SaurJH1_2471; nitrite reductase [NAD(P)H] large subunit: SaurJH1_2472. Alternatively: Ammonia + 3 NADP+ + 2 H2O <=> Nitrite + 3 NADPH + 3 H+ (R00789, EC 1.7.1.4). Catalysed by nitrite reductase [NAD(P)H] small subunit: SaurJH1_2471; nitrite reductase [NAD(P)H] large subunit: SaurJH1_2472.

[Acylglycerol degradation (module M00098, partly present)]
1. Triacylglycerol <=> 1,2-Diacyl-sn-glycerol. Triacylglycerol + H2O <=> 1,2-Diacyl-sn-glycerol + Fatty acid (R02250, EC 3.1.1.3). Catalysed by triacylglycerol lipase: SaurJH1_0310, SaurJH1_2751.
2. 1,2-Diacyl-sn-glycerol <=> 1-Acylglycerol. 1,2-Diacyl-sn-glycerol + H2O <=> 1-Acylglycerol + Fatty acid (R02687, EC 3.1.1.3). Catalysed by triacylglycerol lipase: SaurJH1_0310, SaurJH1_2751.
3. 1-Acylglycerol <=> Glycerol. Reaction R01351. No gene is listed for this step.

[Galactose degradation, Leloir pathway, galactose => alpha-D-glucose-1P (module M00632, partly present)]
1. D-Galactose <=> alpha-D-Galactose (R10619, EC 5.1.3.3). Catalysed by aldose 1-epimerase: SaurJH1_2407.
2. alpha-D-Galactose <=> alpha-D-Galactose 1-phosphate. Reaction R01092. No gene is listed for this step.
